One subsystem of Path2Models BMID000000140640, a genome-scale metabolic model of Isosphaera pallida (strain ATCC 43644 / DSM 9630 / IS1B): 12 reactions and 14 genes.
The model assigns no subsystems; reactions are grouped by the KEGG pathway of their KEGG reaction, so a group may be only a fragment of its pathway. Arrows are two-way because the pipeline did not curate directions.

1. O3-acetyl-L-serine:hydrogen-sulfide 2-amino-2-carboxyethyltransferase, EC 2.5.1.47, 2.5.1.49, 2.5.1.65, 4.2.99.8
   acetate + L-cysteine zwitterion <-> O-acetyl-L-serine zwitterion + hydrogen sulfide  (intracellular)
   Genes: Isop_2293 or MetaCyc_GI5T_2329_MONOMER

2. acetyl-CoA:L-serine O-acetyltransferase, EC 2.3.1.30
   CoA + O-acetyl-L-serine zwitterion <-> acetyl-CoA(4-) + L-serine  (intracellular)
   Genes: Isop_1329 or Isop_3195 or MetaCyc_GI5T_3244_MONOMER or MetaCyc_GI5T_1343_MONOMER

3. Hydrogen-sulfide:ferredoxin oxidoreductase, EC 1.8.7.1
   8 H(+) + 3 reduced ferredoxin + HSO(3)(-) <-> 3 oxidized ferredoxin + 3 H2O + hydrogen sulfide  (intracellular)
   Genes: Isop_1056

4. hydrogen-sulfide:NADP+ oxidoreductase, EC 1.8.1.2, 1.8.2.2
   3 H2O + 3 NADP(+) + hydrogen sulfide <-> 3 H(+) + 3 NADPH + HSO(3)(-)  (intracellular)
   Genes: Isop_1056 or MetaCyc_GI5T_1069_MONOMER

5. adenosine 3',5'-bisphosphate,sulfite:oxidized-thioredoxin oxidoreductase (3'-phosphoadenosine-5'-phosphosulfate -forming), EC 1.8.4.8
   H(+) + thioredoxin disulfide + adenosine 3',5'-bisphosphate + HSO(3)(-) <-> thioredoxin + 3'-phosphoadenosine-5'-phosphosulfate  (intracellular)
   Genes: Isop_0838 or MetaCyc_GI5T_848_MONOMER

6. 3'-Phospho-5'-adenylyl sulfate 3'-phosphohydrolase, EC 3.1.3.7
   H2O + 3'-phosphoadenosine-5'-phosphosulfate <-> adenosine 5'-phosphosulfate + phosphate  (intracellular)
   Genes: Isop_3745

7. ATP:sulfate adenylyltransferase, EC 2.7.7.4
   H(+) + ATP + sulfate <-> diphosphate(3-) + adenosine 5'-phosphosulfate  (intracellular)
   Genes: Isop_0836 or MetaCyc_GI5T_846_MONOMER

8. ATP:adenylylsulfate 3'-phosphotransferase, EC 2.7.1.25
   H(+) + 3'-phosphoadenosine-5'-phosphosulfate + ADP <-> adenosine 5'-phosphosulfate + ATP  (intracellular)
   Genes: Isop_3745 or MetaCyc_GI5T_846_MONOMER

9. ADP:sulfate adenylyltransferase, EC 2.7.7.5
   H(+) + sulfate + ADP <-> adenosine 5'-phosphosulfate + phosphate  (intracellular)
   Genes: Isop_0836

10. Adenylylsulfate sulfohydrolase, EC 3.6.2.1
   H2O + adenosine 5'-phosphosulfate <-> 2 H(+) + AMP + sulfate  (intracellular)
   Genes: Isop_0836

11. hydrogen-sulfide:acceptor oxidoreductase, EC 1.8.99.1
   3 H2O + hydrogen sulfide + an oxidized electron acceptor <-> 6 H(+) + AH2 + HSO(3)(-)  (intracellular)
   Genes: Isop_1056

12. thiosulfate:cyanide sulfurtranserase, EC 2.8.1.1
   H(+) + hydrogen cyanide + trioxidosulfanidosulfate(1-) <-> H(+) + isothiocyanic acid + HSO(3)(-)  (intracellular)
   Genes: MetaCyc_GI5T_3278_MONOMER

Subsystem: Sulfur metabolism